Pathway: Biosynthesis of secondary metabolites - Naumovozyma castellii (part 2 of 3)
KEGG pathway ncs01110
Organism: Naumovozyma castellii (Eukaryotes > Fungi > Ascomycetes > Saccharomycetes)
Projected from a reference pathway through KEGG orthologs, so not all of it need apply to this organism.

Pantothenate biosynthesis, valine/L-aspartate => pantothenate (module M00119, partly present):
Step 2: 3-Methyl-2-oxobutanoic acid <=> 2-Dehydropantoate. 5,10-Methylenetetrahydrofolate + 3-Methyl-2-oxobutanoic acid + H2O <=> Tetrahydrofolate + 2-Dehydropantoate (R01226, EC 2.1.2.11). Catalysed by 3-methyl-2-oxobutanoate hydroxymethyltransferase: NCAS0B01920 (NCAS_0B01920).
Step 3: 2-Dehydropantoate <=> (R)-Pantoate. (R)-Pantoate + NADP+ <=> 2-Dehydropantoate + NADPH + H+ (R02472, EC 1.1.1.169). Catalysed by 2-dehydropantoate 2-reductase: NCAS0H01540 (NCAS_0H01540).
Step 4: New starting compound: L-Aspartate <=> beta-Alanine. L-Aspartate <=> beta-Alanine + CO2 (R00489, EC 4.1.1.15). Catalysed by glutamate decarboxylase: NCAS0C00660 (NCAS_0C00660).
Step 5: (R)-Pantoate + beta-Alanine <=> Pantothenate. ATP + (R)-Pantoate + beta-Alanine <=> AMP + Diphosphate + Pantothenate (R02473, EC 6.3.2.1). Catalysed by pantoate--beta-alanine ligase: NCAS0G00270 (NCAS_0G00270).

Ornithine-ammonia cycle (module M00978, partly present):
Step 1: Ammonia <=> L-Glutamine. ATP + L-Glutamate + Ammonia <=> ADP + Orthophosphate + L-Glutamine (R00253, EC 6.3.1.2). Catalysed by glutamine synthetase: NCAS0A14730 (NCAS_0A14730).
Step 2: L-Glutamine <=> Carbamoyl phosphate. 2 ATP + L-Glutamine + HCO3- + H2O <=> 2 ADP + Orthophosphate + L-Glutamate + Carbamoyl phosphate (R00575, EC 6.3.5.5). Catalysed by carbamoyl-phosphate synthase large subunit: NCAS0H00410 (NCAS_0H00410); carbamoyl-phosphate synthase small subunit: NCAS0B00800 (NCAS_0B00800); carbamoyl-phosphate synthase / aspartate carbamoyltransferase: NCAS0A09770 (NCAS_0A09770).
Step 3: Carbamoyl phosphate <=> L-Citrulline. Carbamoyl phosphate + L-Ornithine <=> Orthophosphate + L-Citrulline (R01398, EC 2.1.3.3). Catalysed by ornithine carbamoyltransferase: NCAS0A09400 (NCAS_0A09400).
Step 4: L-Citrulline <=> N-(L-Arginino)succinate. ATP + L-Citrulline + L-Aspartate <=> AMP + Diphosphate + N-(L-Arginino)succinate (R01954, EC 6.3.4.5). Catalysed by argininosuccinate synthase: NCAS0C03630 (NCAS_0C03630).
Step 5: N-(L-Arginino)succinate <=> L-Arginine. N-(L-Arginino)succinate <=> Fumarate + L-Arginine (R01086, EC 4.3.2.1). Catalysed by argininosuccinate lyase: NCAS0A09010 (NCAS_0A09010).
Step 6: L-Arginine <=> CO2 + Ammonia. Reaction R13308. No gene is listed for this step.

Further reactions:
* Cycloartenol <=> 24-Methylidenecycloartanol. Cycloartenol + S-Adenosyl-L-methionine <=> 24-Methylidenecycloartanol + S-Adenosyl-L-homocysteine (R07481, EC 2.1.1.41). Catalysed by sterol 24-C-methyltransferase: NCAS0H02570.
* Obtusifoliol <=> 4alpha-Methyl-5alpha-ergosta-8,14,24(28)-trien-3beta-ol. Obtusifoliol + 3 [Reduced NADPH---hemoprotein reductase] + 3 Oxygen <=> 4alpha-Methyl-5alpha-ergosta-8,14,24(28)-trien-3beta-ol + Formate + 3 [Oxidized NADPH---hemoprotein reductase] + 4 H2O (R05731, EC 1.14.14.154). Catalysed by sterol 14alpha-demethylase: NCAS0G00960.
* 4alpha-Methyl-5alpha-ergosta-8,14,24(28)-trien-3beta-ol <=> 4alpha-Methylfecosterol. 4alpha-Methyl-5alpha-ergosta-8,14,24(28)-trien-3beta-ol + NADPH + H+ <=> 4alpha-Methylfecosterol + NADP+ (R07483, EC 1.3.1.70). Catalysed by Delta14-sterol reductase: NCAS0I02580.
* OPC8-CoA <=> trans-2-Enoyl-OPC8-CoA. OPC8-CoA + FAD <=> trans-2-Enoyl-OPC8-CoA + FADH2 (R07888, EC 1.3.3.6). Catalysed by acyl-CoA oxidase: NCAS0E00630 (NCAS_0E00630).
* OPC6-CoA <=> trans-2-Enoyl-OPC6-CoA. OPC6-CoA + FAD <=> trans-2-Enoyl-OPC6-CoA + FADH2 (R07892, EC 1.3.3.6). Catalysed by acyl-CoA oxidase: NCAS0E00630.
* OPC4-CoA <=> trans-2-Enoyl-OPC4-CoA. OPC4-CoA + FAD <=> trans-2-Enoyl-OPC4-CoA + FADH2 (R07896, EC 1.3.3.6). Catalysed by acyl-CoA oxidase: NCAS0E00630.
* L-Glutamate <=> L-Glutamyl-tRNA(Glu). tRNA(Glu) + L-Glutamate + ATP <=> L-Glutamyl-tRNA(Glu) + Diphosphate + AMP (R05578, EC 6.1.1.17). Catalysed by glutamyl-tRNA synthetase: NCAS0E00250 (NCAS_0E00250), NCAS0I00560 (NCAS_0I00560).
* 4-Hydroxybenzoate + all-trans-Polyprenyl diphosphate <=> 4-Hydroxy-3-polyprenylbenzoate. all-trans-Polyprenyl diphosphate + 4-Hydroxybenzoate <=> 4-Hydroxy-3-polyprenylbenzoate + Diphosphate (R05000, EC 2.5.1.39). Catalysed by 4-hydroxybenzoate polyprenyltransferase: NCAS0A05500 (NCAS_0A05500).
* 2-Methoxy-6-all-trans-polyprenyl-1,4-benzoquinol <=> 5-Methoxy-2-methyl-3-(all-trans-polyprenyl)benzene-1,4-diol. S-Adenosyl-L-methionine + 2-Methoxy-6-all-trans-polyprenyl-1,4-benzoquinol <=> S-Adenosyl-L-homocysteine + 5-Methoxy-2-methyl-3-(all-trans-polyprenyl)benzene-1,4-diol (R09737, EC 2.1.1.201). Catalysed by 2-methoxy-6-polyprenyl-1,4-benzoquinol methylase: NCAS0B01120 (NCAS_0B01120).
* 5-Methoxy-2-methyl-3-(all-trans-polyprenyl)benzene-1,4-diol <=> 3-Demethylubiquinol. 5-Methoxy-2-methyl-3-(all-trans-polyprenyl)benzene-1,4-diol + Reduced acceptor + Oxygen <=> 3-Demethylubiquinol + Acceptor + H2O (R12067, EC 1.14.99.60). Catalysed by 3-demethoxyubiquinol 3-hydroxylase: NCAS0H02110 (NCAS_0H02110).
* D-Fructose 6-phosphate <=> D-Mannose 6-phosphate. D-Mannose 6-phosphate <=> D-Fructose 6-phosphate (R00772, EC 5.3.1.8). Catalysed by mannose-6-phosphate isomerase: NCAS0A07720 (NCAS_0A07720).
* D-Mannose 6-phosphate <=> D-Mannose 1-phosphate (R01818, EC 5.4.2.8). Catalysed by phosphomannomutase: NCAS0E01510 (NCAS_0E01510).
* D-Mannose 1-phosphate <=> GDP-mannose. GTP + D-Mannose 1-phosphate <=> Diphosphate + GDP-mannose (R00885, EC 2.7.7.13). Catalysed by mannose-1-phosphate guanylyltransferase: NCAS0A02430 (NCAS_0A02430), NCAS0J01350 (NCAS_0J01350).
* L-Methionine <=> S-Adenosyl-L-methionine. Orthophosphate + Diphosphate + S-Adenosyl-L-methionine <=> ATP + L-Methionine + H2O (R00177, EC 2.5.1.6). Catalysed by S-adenosylmethionine synthetase: NCAS0A00450 (NCAS_0A00450), NCAS0B08650 (NCAS_0B08650).
* Amylose <=> Starch (R02110, EC 2.4.1.18). Catalysed by 1,4-alpha-glucan branching enzyme: NCAS0G03140 (NCAS_0G03140).
* L-Arogenate <=> L-Phenylalanine. L-Arogenate <=> L-Phenylalanine + H2O + CO2 (R00691, EC 4.2.1.51). Catalysed by prephenate dehydratase: NCAS0E01360.
* O-Acetyl-L-serine + Hydrogen sulfide <=> L-Cysteine. O-Acetyl-L-serine + Hydrogen sulfide <=> L-Cysteine + Acetate (R00897, EC 2.5.1.47). Catalysed by cysteine synthase: NCAS0A05220 (NCAS_0A05220); O-acetylhomoserine/O-acetylserine sulfhydrylase: NCAS0A05810 (NCAS_0A05810).
* trans,trans-Farnesyl diphosphate <=> ditrans,polycis-Polyprenyl diphosphate. trans,trans-Farnesyl diphosphate + n Isopentenyl diphosphate <=> ditrans,polycis-Polyprenyl diphosphate + n Diphosphate (R05556, EC 2.5.1.87). Catalysed by ditrans,polycis-polyprenyl diphosphate synthase: NCAS0E01380 (NCAS_0E01380), NCAS0F01440 (NCAS_0F01440); dehydrodolichyl diphosphate syntase complex subunit NUS1: NCAS0E03730 (NCAS_0E03730).
* trans,trans-Farnesyl diphosphate <=> all-trans-Hexaprenyl diphosphate. trans,trans-Farnesyl diphosphate + 3 Isopentenyl diphosphate <=> all-trans-Hexaprenyl diphosphate + 3 Diphosphate (R09245, EC 2.5.1.83). Catalysed by hexaprenyl diphosphate synthase: NCAS0I01970 (NCAS_0I01970).
* trans,trans-Farnesyl diphosphate <=> S-Farnesyl protein. trans,trans-Farnesyl diphosphate + Protein-cysteine <=> S-Farnesyl protein + Diphosphate (R09844, EC 2.5.1.58). Catalysed by protein farnesyltransferase subunit beta: NCAS0B05820 (NCAS_0B05820); protein farnesyltransferase/geranylgeranyltransferase type-1 subunit alpha: NCAS0H03470 (NCAS_0H03470).
* S-Farnesyl protein <=> Protein C-terminal S-farnesyl-L-cysteine. S-Farnesyl protein + H2O <=> Protein C-terminal S-farnesyl-L-cysteine + Peptide (R09845, EC 3.4.24.84). Catalysed by STE24 endopeptidase: NCAS0H00350 (NCAS_0H00350); intramembrane prenyl-peptidase: NCAS0C00460 (NCAS_0C00460).
* Protein C-terminal S-farnesyl-L-cysteine <=> Protein C-terminal S-farnesyl-L-cysteine methyl ester. S-Adenosyl-L-methionine + Protein C-terminal S-farnesyl-L-cysteine <=> S-Adenosyl-L-homocysteine + Protein C-terminal S-farnesyl-L-cysteine methyl ester (R04496, EC 2.1.1.100). Catalysed by protein-S-isoprenylcysteine O-methyltransferase: NCAS0A12100 (NCAS_0A12100).
* Lanosterol <=> 4,4-Dimethyl-5alpha-cholesta-8,14,24-trien-3beta-ol. Lanosterol + 6 Reduced ferredoxin + 6 H+ + 3 Oxygen <=> 4,4-Dimethyl-5alpha-cholesta-8,14,24-trien-3beta-ol + Formate + 6 Oxidized ferredoxin + 4 H2O (R12323, EC 1.14.15.36). Catalysed by sterol 14alpha-demethylase: NCAS0G00960.
* Acyl-carrier protein + Malonyl-CoA <=> Malonyl-[acyl-carrier protein]. Malonyl-CoA + Acyl-carrier protein <=> CoA + Malonyl-[acyl-carrier protein] (R01626, EC 2.3.1.39). Catalysed by [acyl-carrier-protein] S-malonyltransferase: NCAS0B01350 (NCAS_0B01350).
* Acetyl-CoA <=> Malonyl-CoA. ATP + Acetyl-CoA + HCO3- <=> ADP + Orthophosphate + Malonyl-CoA (R00742, EC 6.4.1.2). Catalysed by acetyl-CoA carboxylase / biotin carboxylase 1: NCAS0D04380 (NCAS_0D04380).
* Acetaldehyde <=> Acetate. Acetaldehyde + NAD+ + H2O <=> Acetate + NADH + H+ (R00710, EC 1.2.1.3). Catalysed by aldehyde dehydrogenase (NAD+): NCAS0C02220 (NCAS_0C02220), NCAS0D00880 (NCAS_0D00880), NCAS0E03390 (NCAS_0E03390), NCAS0F01510 (NCAS_0F01510), NCAS0I00370 (NCAS_0I00370).
* Acetate <=> Acetyl-CoA. ATP + Acetate + CoA <=> AMP + Diphosphate + Acetyl-CoA (R00235, EC 6.2.1.1). Catalysed by acetyl-CoA synthetase: NCAS0A07630 (NCAS_0A07630), NCAS0B03240 (NCAS_0B03240), NCAS0C03040 (NCAS_0C03040).
* Very-long-chain acyl-CoA + Malonyl-CoA <=> Very-long-chain 3-oxoacyl-CoA. Very-long-chain acyl-CoA + Malonyl-CoA <=> Very-long-chain 3-oxoacyl-CoA + CO2 + CoA (R10825, EC 2.3.1.199). Catalysed by fatty acid elongase 2: NCAS0B08500 (NCAS_0B08500); fatty acid elongase 3: NCAS0A02340 (NCAS_0A02340), NCAS0J01280 (NCAS_0J01280).
* Malonyl-CoA <=> Dodecanoyl-[acyl-carrier protein]. Malonyl-CoA + Acetyl-CoA <=> Dodecanoyl-[acyl-carrier protein] (R11671). Catalysed by 3-oxoacyl-[acyl-carrier protein] reductase: NCAS0H02960 (NCAS_0H02960); [acyl-carrier-protein] S-malonyltransferase: NCAS0B01350.
* 4-Hydroxybenzoate + all-trans-Nonaprenyl diphosphate <=> 3-Nonaprenyl-4-hydroxybenzoate. all-trans-Nonaprenyl diphosphate + 4-Hydroxybenzoate <=> Diphosphate + 3-Nonaprenyl-4-hydroxybenzoate (R07273, EC 2.5.1.39). Catalysed by 4-hydroxybenzoate polyprenyltransferase: NCAS0A05500.
* L-Phenylalanine <=> Phenylpyruvate. L-Phenylalanine + Pyruvate <=> Phenylpyruvate + L-Alanine (R00692, EC 2.6.1.58). Catalysed by aromatic amino acid aminotransferase II: NCAS0B07220.
* L-Aspartate <=> Oxaloacetate. L-Aspartate + 2-Oxoglutarate <=> Oxaloacetate + L-Glutamate (R00355, EC 2.6.1.1). Catalysed by aspartate aminotransferase, cytoplasmic: NCAS0A04170; aspartate aminotransferase, mitochondrial: NCAS0A05730.
* Oxaloacetate <=> Phosphoenolpyruvate. ATP + Oxaloacetate <=> ADP + Phosphoenolpyruvate + CO2 (R00341, EC 4.1.1.49). Catalysed by phosphoenolpyruvate carboxykinase (ATP): NCAS0A03160 (NCAS_0A03160).
* Pyruvate <=> Phosphoenolpyruvate. ATP + Pyruvate <=> ADP + Phosphoenolpyruvate (R00200, EC 2.7.1.40). Catalysed by pyruvate kinase: NCAS0A07590 (NCAS_0A07590), NCAS0E02380 (NCAS_0E02380).
* Pyruvate <=> Acetyl-CoA. Pyruvate + CoA + NAD+ <=> Acetyl-CoA + CO2 + NADH + H+ (R00209, EC 1.2.1.104). Catalysed by pyruvate dehydrogenase E1 component subunit alpha: NCAS0B04930 (NCAS_0B04930); pyruvate dehydrogenase E1 component subunit beta: NCAS0H01420 (NCAS_0H01420); dihydrolipoyl dehydrogenase: NCAS0J00500; pyruvate dehydrogenase E2 component (dihydrolipoyllysine-residue acetyltransferase): NCAS0G02900 (NCAS_0G02900).
* L-Tyrosine <=> 3-(4-Hydroxyphenyl)pyruvate. L-Tyrosine + 2-Oxoglutarate <=> 3-(4-Hydroxyphenyl)pyruvate + L-Glutamate (R00734, EC 2.6.1.1, 2.6.1.5, 2.6.1.57, 2.6.1.9). Catalysed by histidinol-phosphate aminotransferase: NCAS0B06440; aromatic amino acid aminotransferase I / 2-aminoadipate transaminase: NCAS0E00670; aromatic amino acid aminotransferase II: NCAS0B07220; aspartate aminotransferase, cytoplasmic: NCAS0A04170; aspartate aminotransferase, mitochondrial: NCAS0A05730.
* L-Tyrosine <=> 3-(4-Hydroxyphenyl)pyruvate. L-Tyrosine + Pyruvate <=> 3-(4-Hydroxyphenyl)pyruvate + L-Alanine (R09254, EC 2.6.1.58). Catalysed by aromatic amino acid aminotransferase II: NCAS0B07220.
* Geranylgeranyl diphosphate <=> all-trans-Hexaprenyl diphosphate. Geranylgeranyl diphosphate + 2 Isopentenyl diphosphate <=> all-trans-Hexaprenyl diphosphate + 2 Diphosphate (R09246, EC 2.5.1.82). Catalysed by hexaprenyl diphosphate synthase: NCAS0I01970.
* Dimethylallyl diphosphate <=> tRNA containing 6-isopentenyladenosine. Dimethylallyl diphosphate + tRNA adenine <=> Diphosphate + tRNA containing 6-isopentenyladenosine (R01122, EC 2.5.1.75). Catalysed by tRNA dimethylallyltransferase: NCAS0B00500 (NCAS_0B00500).
* Menaquinone <=> Menaquinol. Menaquinone + H+ + NADH <=> Menaquinol + NAD+ (R02964, EC 1.6.5.2). Catalysed by NAD(P)H dehydrogenase (quinone): NCAS0A10510 (NCAS_0A10510), NCAS0C05040 (NCAS_0C05040), NCAS0G03290 (NCAS_0G03290).
* Phylloquinol <=> Phylloquinone. Phylloquinone + NADH + H+ <=> Phylloquinol + NAD+ (R03816, EC 1.6.5.2). Catalysed by NAD(P)H dehydrogenase (quinone): NCAS0A10510, NCAS0C05040, NCAS0G03290.
* L-Glutamate <=> 2-Oxoglutarate. 2 L-Glutamate + NAD+ <=> L-Glutamine + 2-Oxoglutarate + NADH + H+ (R00093, EC 1.4.1.14). Catalysed by glutamate synthase (NADH): NCAS0A14190 (NCAS_0A14190).
* 2-Oxoglutarate <=> (R)-2-Hydroxybutane-1,2,4-tricarboxylate. Acetyl-CoA + H2O + 2-Oxoglutarate <=> (R)-2-Hydroxybutane-1,2,4-tricarboxylate + CoA (R00271, EC 2.3.3.14). Catalysed by homocitrate synthase: NCAS0A13800 (NCAS_0A13800), NCAS0E03640 (NCAS_0E03640).
* (R)-2-Hydroxybutane-1,2,4-tricarboxylate <=> (Z)-But-1-ene-1,2,4-tricarboxylate. (R)-2-Hydroxybutane-1,2,4-tricarboxylate <=> (Z)-But-1-ene-1,2,4-tricarboxylate + H2O (R03444, EC 4.2.1.-). Catalysed by homoaconitase: NCAS0F00160 (NCAS_0F00160).
* 2-Oxoglutarate <=> Succinyl-CoA. 2-Oxoglutarate + CoA + NAD+ <=> Succinyl-CoA + CO2 + NADH + H+ (R08549, EC 1.2.1.105). Catalysed by 2-oxoglutarate dehydrogenase E1 component: NCAS0B06520 (NCAS_0B06520); dihydrolipoyl dehydrogenase: NCAS0J00500; 2-oxoglutarate dehydrogenase E2 component (dihydrolipoamide succinyltransferase): NCAS0B03620 (NCAS_0B03620).
* L-Glutamate <=> L-Glutamyl 5-phosphate. ATP + L-Glutamate <=> ADP + L-Glutamyl 5-phosphate (R00239, EC 2.7.2.11). Catalysed by glutamate 5-kinase: NCAS0A01340 (NCAS_0A01340), NCAS0F02670 (NCAS_0F02670).
* L-Glutamate <=> N-Acetyl-L-glutamate. Acetyl-CoA + L-Glutamate <=> CoA + N-Acetyl-L-glutamate (R00259, EC 2.3.1.1). Catalysed by amino-acid N-acetyltransferase: NCAS0A09300 (NCAS_0A09300); glutamate N-acetyltransferase / amino-acid N-acetyltransferase: NCAS0A08150 (NCAS_0A08150).
* N-Acetyl-L-glutamate <=> N-Acetyl-L-glutamate 5-phosphate. ATP + N-Acetyl-L-glutamate <=> ADP + N-Acetyl-L-glutamate 5-phosphate (R02649, EC 2.7.2.8). Catalysed by N-acetyl-gamma-glutamyl-phosphate reductase / acetylglutamate kinase: NCAS0E03270 (NCAS_0E03270).
* Uroporphyrinogen I <=> Coproporphyrinogen I. Uroporphyrinogen I <=> Coproporphyrinogen I + 4 CO2 (R04972, EC 4.1.1.37). Catalysed by uroporphyrinogen decarboxylase: NCAS0A10690.
* Coproporphyrinogen III <=> Coproporphyrin III. Coproporphyrinogen III + 3 Oxygen <=> Coproporphyrin III + 3 Hydrogen peroxide (R04178, EC 1.3.3.15). Catalysed by protoporphyrinogen/coproporphyrinogen III oxidase: NCAS0E02050.
* Heme <=> Heme O. Heme + H2O + trans,trans-Farnesyl diphosphate <=> Heme O + Diphosphate (R07411, EC 2.5.1.141). Catalysed by heme o synthase: NCAS0C01130 (NCAS_0C01130).
* Heme O <=> Heme A. Heme O + H2O + 2 Acceptor <=> Heme A + 2 Reduced acceptor (R07412, EC 1.17.99.9). Catalysed by heme a synthase: NCAS0B05680 (NCAS_0B05680).
* 3-Phospho-D-glycerate <=> 3-Phospho-D-glyceroyl phosphate. ATP + 3-Phospho-D-glycerate <=> ADP + 3-Phospho-D-glyceroyl phosphate (R01512, EC 2.7.2.3). Catalysed by phosphoglycerate kinase: NCAS0A08560 (NCAS_0A08560), NCAS0G03180 (NCAS_0G03180).
* 3-Phospho-D-glycerate <=> 3-Phosphonooxypyruvate. 3-Phospho-D-glycerate + NAD+ <=> 3-Phosphonooxypyruvate + NADH + H+ (R01513, EC 1.1.1.95). Catalysed by D-3-phosphoglycerate dehydrogenase / 2-oxoglutarate reductase: NCAS0A13680 (NCAS_0A13680), NCAS0E03480 (NCAS_0E03480).
* L-Serine <=> Pyruvate. L-Serine <=> Pyruvate + Ammonia (R00220, EC 4.3.1.17, 4.3.1.19). Catalysed by threonine dehydratase: NCAS0A14230 (NCAS_0A14230); L-serine/L-threonine ammonia-lyase: NCAS0A15330 (NCAS_0A15330), NCAS0B09130 (NCAS_0B09130).
* L-Serine <=> O-Phospho-L-serine. O-Phospho-L-serine + H2O <=> L-Serine + Orthophosphate (R00582, EC 3.1.3.3). Catalysed by phosphoserine phosphatase: NCAS0A07340 (NCAS_0A07340).
* O-Phospho-L-serine <=> 3-Phosphonooxypyruvate. O-Phospho-L-serine + 2-Oxoglutarate <=> 3-Phosphonooxypyruvate + L-Glutamate (R04173, EC 2.6.1.52). Catalysed by phosphoserine aminotransferase: NCAS0F00420 (NCAS_0F00420).
* L-Serine <=> L-Cysteine. L-Serine + Hydrogen sulfide <=> L-Cysteine + H2O (R00891, EC 4.2.1.22). Catalysed by cystathionine beta-synthase: NCAS0C05620 (NCAS_0C05620).
* L-Serine <=> L-Cystathionine. L-Serine + L-Homocysteine <=> L-Cystathionine + H2O (R01290, EC 4.2.1.22). Catalysed by cystathionine beta-synthase: NCAS0C05620.
* L-Cystathionine <=> L-Cysteine. L-Cystathionine + H2O <=> L-Cysteine + Ammonia + 2-Oxobutanoate (R01001, EC 4.4.1.1). Catalysed by cystathionine gamma-lyase: NCAS0F01520 (NCAS_0F01520).
* 2-Oxo-5-methylthiopentanoic acid <=> Homomethionine. 2-Oxo-5-methylthiopentanoic acid + L-Amino acid <=> Homomethionine + 2-Oxo acid (R08622, EC 2.6.1.-). Catalysed by branched-chain amino acid aminotransferase: NCAS0J02240.
* L-Homocysteine <=> L-Methionine. 5-Methyltetrahydropteroyltri-L-glutamate + L-Homocysteine <=> Tetrahydropteroyltri-L-glutamate + L-Methionine (R04405, EC 2.1.1.14). Catalysed by 5-methyltetrahydropteroyltriglutamate--homocysteine methyltransferase: NCAS0A14310 (NCAS_0A14310).
* L-Homocysteine <=> L-Methionine. S-Methyl-L-methionine + L-Homocysteine <=> 2 L-Methionine (R11063, EC 2.1.1.10). Catalysed by homocysteine S-methyltransferase: NCAS0D04940 (NCAS_0D04940).
* 2-Phospho-D-glycerate <=> Phosphoenolpyruvate. 2-Phospho-D-glycerate <=> Phosphoenolpyruvate + H2O (R00658, EC 4.2.1.11). Catalysed by enolase 1/2/3: NCAS0C05630 (NCAS_0C05630), NCAS0D01320 (NCAS_0D01320).
* 2-Phospho-D-glycerate <=> 3-Phospho-D-glycerate (R01518, EC 5.4.2.11). Catalysed by 2,3-bisphosphoglycerate-dependent phosphoglycerate mutase: NCAS0C03650 (NCAS_0C03650), NCAS0F02370 (NCAS_0F02370).
* Ammonia <=> L-Glutamine. L-Glutamine + H2O <=> L-Glutamate + Ammonia (R00256, EC 6.3.5.5). Catalysed by carbamoyl-phosphate synthase large subunit: NCAS0H00410; carbamoyl-phosphate synthase small subunit: NCAS0B00800; carbamoyl-phosphate synthase / aspartate carbamoyltransferase: NCAS0A09770.
* L-Proline <=> (S)-1-Pyrroline-5-carboxylate. L-Proline + NAD+ <=> (S)-1-Pyrroline-5-carboxylate + NADH + H+ (R01248, EC 1.5.1.2). Catalysed by pyrroline-5-carboxylate reductase: NCAS0A14990 (NCAS_0A14990).
* L-Proline <=> (S)-1-Pyrroline-5-carboxylate. L-Proline + NADP+ <=> (S)-1-Pyrroline-5-carboxylate + NADPH + H+ (R01251, EC 1.5.1.2). Catalysed by pyrroline-5-carboxylate reductase: NCAS0A14990.
* L-Proline <=> (S)-1-Pyrroline-5-carboxylate. L-Proline + Quinone <=> (S)-1-Pyrroline-5-carboxylate + Hydroquinone (R01253, EC 1.5.5.2). Catalysed by proline dehydrogenase: NCAS0C03160 (NCAS_0C03160).
* ATP + Glycerol <=> ADP + sn-Glycerol 3-phosphate (R00847, EC 2.7.1.30). Catalysed by glycerol kinase: NCAS0C05900 (NCAS_0C05900).
* Links sn-Glycerol 3-phosphate and Glycerol. sn-Glycerol 3-phosphate + H2O <=> Glycerol + Orthophosphate (R00841, EC 3.1.3.21). Catalysed by glycerol-1-phosphatase: NCAS0A13510 (NCAS_0A13510), NCAS0E03330 (NCAS_0E03330).
* ATP + Glycerone <=> ADP + Glycerone phosphate (R01011, EC 2.7.1.29). Catalysed by triose/dihydroxyacetone kinase / FAD-AMP lyase (cyclizing): NCAS0A06130 (NCAS_0A06130).
* ADP <=> ATP. ATP + H2O <=> ADP + Orthophosphate (R00086, EC 3.6.1.5). Catalysed by Golgi apyrase: NCAS0I00760 (NCAS_0I00760).
* Links 1-Acylglycerol and Glycerol. 1-Acylglycerol + H2O <=> Glycerol + Fatty acid (R01351, EC 3.1.1.23). Catalysed by acylglycerol lipase: NCAS0A05320 (NCAS_0A05320); acylglycerol lipase: NCAS0C01080 (NCAS_0C01080).
* Links D-Glyceraldehyde and D-Glycerate. D-Glyceraldehyde + NAD+ + H2O <=> D-Glycerate + NADH + H+ (R01752, EC 1.2.1.3). Catalysed by aldehyde dehydrogenase (NAD+): NCAS0C02220, NCAS0D00880, NCAS0E03390, NCAS0F01510, NCAS0I00370.
* Links Glycerol and Glycerone. Glycerol + NADP+ <=> Glycerone + NADPH + H+ (R01039, EC 1.1.1.156). Catalysed by glycerol 2-dehydrogenase (NADP+): NCAS0H02060 (NCAS_0H02060).
* Links Triacylglycerol and 1,2-Diacyl-sn-glycerol. Triacylglycerol + H2O <=> 1,2-Diacyl-sn-glycerol + Fatty acid (R02250, EC 3.1.1.3). Catalysed by triacylglycerol lipase: NCAS0H02970 (NCAS_0H02970); TAG lipase / steryl ester hydrolase / phospholipase A2 / LPA acyltransferase: NCAS0A03250 (NCAS_0A03250), NCAS0G00340 (NCAS_0G00340); TAG lipase / lysophosphatidylethanolamine acyltransferase: NCAS0D02320 (NCAS_0D02320); lipase ATG15: NCAS0D04570 (NCAS_0D04570).
* 1,2-Diacyl-sn-glycerol <=> Phosphatidate. Phosphatidate + H2O <=> 1,2-Diacyl-sn-glycerol + Orthophosphate (R02239, EC 3.1.3.4). Catalysed by phosphatidate phosphatase LPIN: NCAS0D00920 (NCAS_0D00920); diacylglycerol diphosphate phosphatase / phosphatidate phosphatase: NCAS0A00440 (NCAS_0A00440), NCAS0F02510 (NCAS_0F02510).
* CDP-diacylglycerol <=> Phosphatidylserine. CDP-diacylglycerol + L-Serine <=> CMP + Phosphatidylserine (R01800, EC 2.7.8.8). Catalysed by CDP-diacylglycerol---serine O-phosphatidyltransferase: NCAS0E00640 (NCAS_0E00640), NCAS0F03670 (NCAS_0F03670).
* Phosphatidylserine <=> Phosphatidylethanolamine. Phosphatidylserine <=> Phosphatidylethanolamine + CO2 (R02055, EC 4.1.1.65). Catalysed by phosphatidylserine decarboxylase: NCAS0A06990 (NCAS_0A06990), NCAS0G01980 (NCAS_0G01980).
* Phosphatidylethanolamine <=> Phosphatidate. Phosphatidylethanolamine + H2O <=> Ethanolamine + Phosphatidate (R02051, EC 3.1.4.4). Catalysed by phospholipase D1/2: NCAS0B07800 (NCAS_0B07800).
* Phosphatidate <=> CDP-diacylglycerol. CTP + Phosphatidate <=> Diphosphate + CDP-diacylglycerol (R01799, EC 2.7.7.41). Catalysed by phosphatidate cytidylyltransferase: NCAS0A10300 (NCAS_0A10300).
* Phosphatidylcholine <=> Phosphatidate. Phosphatidylcholine + H2O <=> Phosphatidate + Choline (R01310, EC 3.1.4.4). Catalysed by phospholipase D1/2: NCAS0B07800.
* Phosphatidate <=> 1-Acyl-sn-glycerol 3-phosphate. Phosphatidate + CoA <=> 1-Acyl-sn-glycerol 3-phosphate + Acyl-CoA (R02241, EC 2.3.1.51). Catalysed by lysophosphatidate acyltransferase: NCAS0A02390 (NCAS_0A02390); lysophospholipid acyltransferase: NCAS0F00340 (NCAS_0F00340); TAG lipase / steryl ester hydrolase / phospholipase A2 / LPA acyltransferase: NCAS0A03250, NCAS0G00340; 1-acylglycerol-3-phosphate O-acyltransferase: NCAS0F03450 (NCAS_0F03450).
* Links 1,2-Diacyl-sn-glycerol and Triacylglycerol. Phospholipid + 1,2-Diacyl-sn-glycerol <=> Lysophospholipid + Triacylglycerol (R05333, EC 2.3.1.158). Catalysed by phospholipid:diacylglycerol acyltransferase: NCAS0G00980 (NCAS_0G00980).
* 1,2-Diacyl-sn-glycerol <=> Phosphatidate. CTP + 1,2-Diacyl-sn-glycerol <=> CDP + Phosphatidate (R09944, EC 2.7.1.174). Catalysed by diacylglycerol kinase (CTP): NCAS0B00880 (NCAS_0B00880).
* Phosphatidylcholine <=> (9Z,12Z,15Z)-Octadecatrienoic acid. Phosphatidylcholine + H2O <=> 1-Acyl-sn-glycero-3-phosphocholine + (9Z,12Z,15Z)-Octadecatrienoic acid (R07859, EC 3.1.1.4). Catalysed by TAG lipase / steryl ester hydrolase / phospholipase A2 / LPA acyltransferase: NCAS0A03250, NCAS0G00340.
* Phosphatidylethanolamine <=> Phosphatidyl-N-methylethanolamine. S-Adenosyl-L-methionine + Phosphatidylethanolamine <=> S-Adenosyl-L-homocysteine + Phosphatidyl-N-methylethanolamine (R02056, EC 2.1.1.17). Catalysed by phosphatidylethanolamine/phosphatidyl-N-methylethanolamine N-methyltransferase: NCAS0A12330 (NCAS_0A12330); phosphatidylethanolamine N-methyltransferase: NCAS0C05650 (NCAS_0C05650).
* Phosphatidyl-N-methylethanolamine <=> Phosphatidyl-N-dimethylethanolamine. S-Adenosyl-L-methionine + Phosphatidyl-N-methylethanolamine <=> S-Adenosyl-L-homocysteine + Phosphatidyl-N-dimethylethanolamine (R03424, EC 2.1.1.71). Catalysed by phosphatidylethanolamine/phosphatidyl-N-methylethanolamine N-methyltransferase: NCAS0A12330.
* Phosphatidyl-N-dimethylethanolamine <=> Phosphatidylcholine. S-Adenosyl-L-methionine + Phosphatidyl-N-dimethylethanolamine <=> S-Adenosyl-L-homocysteine + Phosphatidylcholine (R01320, EC 2.1.1.71). Catalysed by phosphatidylethanolamine/phosphatidyl-N-methylethanolamine N-methyltransferase: NCAS0A12330.
* ADP <=> ATP. ATP + NDP <=> ADP + Nucleoside triphosphate (R00331, EC 2.7.4.6). Catalysed by nucleoside-diphosphate kinase: NCAS0H03130 (NCAS_0H03130).
* L-Ornithine <=> L-Glutamate 5-semialdehyde. L-Ornithine + 2-Oxoglutarate <=> L-Glutamate 5-semialdehyde + L-Glutamate (R00667, EC 2.6.1.13). Catalysed by ornithine--oxo-acid transaminase: NCAS0J01940 (NCAS_0J01940).
* L-Glutamate 5-semialdehyde <=> L-Glutamyl 5-phosphate. L-Glutamate 5-semialdehyde + Orthophosphate + NADP+ <=> L-Glutamyl 5-phosphate + NADPH + H+ (R03313, EC 1.2.1.41). Catalysed by glutamate-5-semialdehyde dehydrogenase: NCAS0I00390 (NCAS_0I00390).
* L-Glutamate 5-semialdehyde <=> N-Acetyl-L-glutamate 5-semialdehyde. Acetyl-CoA + L-Glutamate 5-semialdehyde <=> CoA + N-Acetyl-L-glutamate 5-semialdehyde (R12085, EC 2.3.1.271). Catalysed by L-glutamate-5-semialdehyde N-acetyltransferase: NCAS0B01570 (NCAS_0B01570).
* N-Acetyl-L-glutamate 5-semialdehyde <=> N-Acetyl-L-glutamate 5-phosphate. N-Acetyl-L-glutamate 5-semialdehyde + Orthophosphate + NADP+ <=> N-Acetyl-L-glutamate 5-phosphate + NADPH + H+ (R03443, EC 1.2.1.38). Catalysed by N-acetyl-gamma-glutamyl-phosphate reductase / acetylglutamate kinase: NCAS0E03270.
* L-Ornithine <=> Putrescine. L-Ornithine <=> Putrescine + CO2 (R00670, EC 4.1.1.17). Catalysed by ornithine decarboxylase: NCAS0A02640 (NCAS_0A02640).
* S-Adenosylmethioninamine + Putrescine <=> Spermidine. S-Adenosylmethioninamine + Putrescine <=> 5'-Methylthioadenosine + Spermidine (R01920, EC 2.5.1.16). Catalysed by spermidine synthase: NCAS0I01080 (NCAS_0I01080).
* sn-Glycerol 3-phosphate <=> Glycerone phosphate. sn-Glycerol 3-phosphate + NAD+ <=> Glycerone phosphate + NADH + H+ (R00842, EC 1.1.1.8). Catalysed by glycerol-3-phosphate dehydrogenase (NAD+): NCAS0C03620 (NCAS_0C03620), NCAS0I02050 (NCAS_0I02050).
* sn-Glycerol 3-phosphate <=> Glycerone phosphate. sn-Glycerol 3-phosphate + FAD <=> Glycerone phosphate + FADH2 (R00848, EC 1.1.5.3). Catalysed by glycerol-3-phosphate dehydrogenase: NCAS0G00180 (NCAS_0G00180).
* sn-Glycerol 3-phosphate <=> 1-Acyl-sn-glycerol 3-phosphate. sn-Glycerol 3-phosphate + Acyl-CoA <=> 1-Acyl-sn-glycerol 3-phosphate + CoA (R00851, EC 2.3.1.15). Catalysed by glycerol-3-phosphate O-acyltransferase / dihydroxyacetone phosphate acyltransferase: NCAS0B06810 (NCAS_0B06810), NCAS0C05390 (NCAS_0C05390).
* D-Ribulose 5-phosphate <=> D-Xylulose 5-phosphate (R01529, EC 5.1.3.1). Catalysed by ribulose-phosphate 3-epimerase: NCAS0A09680 (NCAS_0A09680).
